Kmarx (ecModels, model): Reactions with no subsystem (part 10 of 11)
Organism: ecModel of arx
2407 reactions and 723 genes.

reaction | equation | compartment | EC | gene rule | PMID
arm_r_0525: Cytidine-5'-monophosphate phosphohydrolase (arm) | CMP + H2O -> pmet_r_0525 | cytoplasm | - | ISN1 or SDT1 | -
r_0525No1: Cytidine-5'-monophosphate phosphohydrolase (No1) | 2.9869e-06 prot_W0TA80 + pmet_r_0525 -> cytidine + phosphate | cytoplasm | - | ISN1 | -
arm_r_0526: ATP:cytidine 5'-phosphotransferase (arm) | ATP + cytidine -> pmet_r_0526 | cytoplasm | - | DAS2 or URK1 | -
r_0526No1: ATP:cytidine 5'-phosphotransferase (No1) | pmet_r_0526 + 8.6806e-05 prot_W0TCY7 -> ADP + CMP + H+ | cytoplasm | - | DAS2 | -
r_0526No2: ATP:cytidine 5'-phosphotransferase (No2) | 8.6806e-05 prot_W0TEH1 + pmet_r_0526 -> ADP + CMP + H+ | cytoplasm | - | URK1 | -
arm_r_0529: GTP:cytidine 5'-phosphotransferase (arm) | cytidine + GTP -> pmet_r_0529 | cytoplasm | - | DAS2 or URK1 | -
r_0529No1: GTP:cytidine 5'-phosphotransferase (No1) | 8.6806e-05 prot_W0TCY7 + pmet_r_0529 -> CMP + GDP + 2 H+ | cytoplasm | - | DAS2 | -
r_0529No2: GTP:cytidine 5'-phosphotransferase (No2) | 8.6806e-05 prot_W0TEH1 + pmet_r_0529 -> CMP + GDP + 2 H+ | cytoplasm | - | URK1 | -
arm_r_0536: ITP:cytidine 5'-phosphotransferase (arm) | cytidine + ITP -> pmet_r_0536 | cytoplasm | - | DAS2 or URK1 | -
r_0536No1: ITP:cytidine 5'-phosphotransferase (No1) | 8.6806e-05 prot_W0TCY7 + pmet_r_0536 -> CMP + H+ + IDP | cytoplasm | - | DAS2 | -
r_0536No2: ITP:cytidine 5'-phosphotransferase (No2) | 8.6806e-05 prot_W0TEH1 + pmet_r_0536 -> CMP + H+ + IDP | cytoplasm | - | URK1 | -
r_0556No1: Cytidine aminohydrolase (No1) | cytidine + H+ + H2O + 5.787e-05 prot_W0TGH7 -> ammonium + uridine | cytoplasm | - | CDD1 | -
r_0525No2: Cytidine-5'-monophosphate phosphohydrolase (No2) | 2.9869e-06 prot_W0TCZ9 + pmet_r_0525 -> cytidine + phosphate | cytoplasm | - | SDT1 | -
arm_r_0732: L-erythro-4-Hydroxyglutamate:NAD+ oxidoreductase (arm) | H2O + L-4-hydroxyglutamic semialdehyde + NAD -> pmet_r_0732 | mitochondrion | - | KLMA_30424 or PUT1 | -
arm_r_0926: ATP:thiamine diphosphotransferase (arm) | ATP + H+ + thiamine -> pmet_r_0926 | cytoplasm | - | KLMA_40487 or THI80 | -
r_0926No1: ATP:thiamine diphosphotransferase (No1) | 0.0040258 prot_W0TCH6 + pmet_r_0926 -> AMP + TDP | cytoplasm | - | KLMA_40487 | -
r_0926No2: ATP:thiamine diphosphotransferase (No2) | 0.0040258 prot_W0TA94 + pmet_r_0926 -> AMP + TDP | cytoplasm | - | THI80 | -
arm_r_1024: Cytochrome c apocytochrome-c-lyase (arm) | apocytochrome c + ferroheme b -> pmet_r_1024 | cytoplasm | - | CYC3 or CYT2 | -
r_1024No1: Cytochrome c apocytochrome-c-lyase (No1) | 4.1459e-08 prot_W0TK60 + pmet_r_1024 -> cytochrome c | cytoplasm | - | CYC3 | -
r_1024No2: Cytochrome c apocytochrome-c-lyase (No2) | pmet_r_1024 + 4.1459e-08 prot_W0TDN5 -> cytochrome c | cytoplasm | - | CYT2 | -
arm_r_1073: 4-Nitrophenyl phosphate phosphohydrolase (arm) | 4-nitrophenyl phosphate + H2O -> pmet_r_1073 | cytoplasm | - | PHO13 or PHO8 | -
r_1073No1: 4-Nitrophenyl phosphate phosphohydrolase (No1) | pmet_r_1073 + 2.572e-06 prot_W0TC91 -> 4-nitrophenol + phosphate | cytoplasm | - | PHO13 | -
r_1073No2: 4-Nitrophenyl phosphate phosphohydrolase (No2) | 1.2346e-07 prot_W0TFS9 + pmet_r_1073 -> 4-nitrophenol + phosphate | cytoplasm | - | PHO8 | -
arm_r_1074: 4-Nitrophenyl phosphate phosphohydrolase (arm) | 4-nitrophenyl phosphate + H2O -> pmet_r_1074 | mitochondrion | - | PHO13 or PHO8 | -
arm_r_1121: 1,2-Diacyl-sn-glycerol acylhydrolase (arm) | 1,2-diacyl-sn-glycerol + H2O -> pmet_r_1121 | endoplasmic Reticulum | - | ATG15 or KLMA_60413 or KLMA_60415 or KLMA_60426 or LDH1 or TGL2 or TGL3 or TGL4 | -
arm_r_1146: aldehyde dehydrogenase (isoamyl alcohol, NAD) (arm) | 3-methylbutanal + H+ + NADH -> pmet_r_1146 | mitochondrion | - | ADH1 or ADH2 or ADH3 or ADH4 or ADH4a or SFA1 or adh | -
arm_r_1148: aldehyde dehydrogenase (isobutyl alcohol, NAD) (arm) | H+ + isobutyraldehyde + NADH -> pmet_r_1148 | cytoplasm | - | ADH1 or ADH2 or ADH3 or ADH4 or ADH4a or SFA1 or adh | -
r_1148No1: aldehyde dehydrogenase (isobutyl alcohol, NAD) (No1) | 8.0515e-06 prot_W0TBC6 + pmet_r_1148 -> isobutanol + NAD | cytoplasm | - | ADH1 | -
r_1148No2: aldehyde dehydrogenase (isobutyl alcohol, NAD) (No2) | 8.0515e-06 prot_W0TDP8 + pmet_r_1148 -> isobutanol + NAD | cytoplasm | - | ADH2 | -
r_1148No3: aldehyde dehydrogenase (isobutyl alcohol, NAD) (No3) | 8.0515e-06 prot_W0TG45 + pmet_r_1148 -> isobutanol + NAD | cytoplasm | - | ADH3 | -
r_1148No4: aldehyde dehydrogenase (isobutyl alcohol, NAD) (No4) | 8.0515e-06 prot_W0T723 + pmet_r_1148 -> isobutanol + NAD | cytoplasm | - | ADH4 | -
r_1148No5: aldehyde dehydrogenase (isobutyl alcohol, NAD) (No5) | 8.0515e-06 prot_W0T5Y2 + pmet_r_1148 -> isobutanol + NAD | cytoplasm | - | ADH4a | -
r_1148No6: aldehyde dehydrogenase (isobutyl alcohol, NAD) (No6) | 8.0515e-06 prot_W0TFU0 + pmet_r_1148 -> isobutanol + NAD | cytoplasm | - | SFA1 | -
r_1148No7: aldehyde dehydrogenase (isobutyl alcohol, NAD) (No7) | 8.0515e-06 prot_W0TC93 + pmet_r_1148 -> isobutanol + NAD | cytoplasm | - | adh | -
arm_r_1149: aldehyde dehydrogenase (isobutyl alcohol, NAD) (arm) | H+ + isobutyraldehyde + NADH -> pmet_r_1149 | mitochondrion | - | ADH1 or ADH2 or ADH3 or ADH4 or ADH4a or SFA1 or adh | -
arm_r_1232: active diffusion: episterol [c]=>[e] (arm) | ATP + episterol + H2O -> pmet_r_1232 | cytoplasm | - | DNF3 or DRS2 or NEO1 or SPF1 or YPK9 | -
arm_r_1234: active diffusion: ergosta-5,7,22,24(28)-tetraen-3beta-ol [c]=>[e] (arm) | ATP + ergosta-5,7,22,24(28)-tetraen-3beta-ol + H2O -> pmet_r_1234 | cytoplasm | - | DNF3 or DRS2 or NEO1 or SPF1 or YPK9 | -
arm_r_1236: active diffusion: ergosterol [c]=>[e] (arm) | ATP + ergosterol + H2O -> pmet_r_1236 | cytoplasm | - | DNF3 or DRS2 or NEO1 or SPF1 or YPK9 | -
arm_r_1307: active diffusion: vitamin D3 [c]=>[e] (arm) | ATP + H2O + vitamin D3 -> pmet_r_1307 | cytoplasm | - | DNF3 or DRS2 or NEO1 or SPF1 or YPK9 | -
arm_r_0038_REV: (S)-malate:NAD+ oxidoreductase (reversible) (arm) | H+ + NADH + oxaloacetate -> pmet_r_0038_REV | mitochondrion | - | MDH1 or MDH2 or MDH3 | -
arm_r_0048_REV: citrate hydro-lyase (cis-aconitate-forming) (reversible) (arm) | cis-aconitate + H2O -> pmet_r_0048_REV | mitochondrion | - | ACO2a or ACO2b | -
arm_r_0051_REV: isocitrate hydro-lyase (cis-aconitate-forming) (reversible) (arm) | cis-aconitate + H2O -> pmet_r_0051_REV | mitochondrion | - | ACO2a or ACO2b | -
arm_r_0168_REV: S-(hydroxymethyl)glutathione dehydrogenase (reversible) (arm) | NADH + S-formylglutathione -> pmet_r_0168_REV | mitochondrion | - | SFA1 or adh | -
arm_r_0288_REV: (S)-3-hydroxydodecanoyl-CoA:NAD+ oxidoreductase (reversible) (arm) | 3-oxolauroyl-CoA + H+ + NADH -> pmet_r_0288_REV | mitochondrion | - | FOX2 or KLMA_30357 | -
arm_r_0290_REV: (S)-hydroxydecanoyl-CoA:NAD+ oxidoreductase (reversible) (arm) | 3-oxodecanoyl-CoA + H+ + NADH -> pmet_r_0290_REV | mitochondrion | - | FOX2 or KLMA_30357 | -
arm_r_0294_REV: (S)-hydroxyoctanoyl-CoA:NAD+ oxidoreductase (reversible) (arm) | 3-oxooctanoyl-CoA + H+ + NADH -> pmet_r_0294_REV | mitochondrion | - | FOX2 or KLMA_30357 | -
arm_r_0298_REV: (S)-hydroxyhexanoyl-CoA:NAD+ oxidoreductase (reversible) (arm) | 3-oxohexanoyl-CoA + H+ + NADH -> pmet_r_0298_REV | mitochondrion | - | FOX2 or KLMA_30357 | -
prot_W0T294_exchange | -> prot_W0T294 | cytoplasm | - | HIS4 | -
prot_W0T2F2_exchange | -> prot_W0T2F2 | cytoplasm | - | COQ6 | -
prot_W0T2K0_exchange | -> prot_W0T2K0 | cytoplasm | - | CHA1 | -
prot_W0T2S9_exchange | -> prot_W0T2S9 | cytoplasm | - | PLB | -
prot_W0T2W9_exchange | -> prot_W0T2W9 | cytoplasm | - | KLMA_10305 | -
prot_W0T2Z0_exchange | -> prot_W0T2Z0 | cytoplasm | - | ACO2a | -
prot_W0T302_exchange | -> prot_W0T302 | cytoplasm | - | COQ3 | -
prot_W0T3B0_exchange | -> prot_W0T3B0 | cytoplasm | - | PYC2 | -
prot_W0T3E2_exchange | -> prot_W0T3E2 | cytoplasm | - | ADE4 | -
prot_W0T3G4_exchange | -> prot_W0T3G4 | cytoplasm | - | ERG8 | -
prot_W0T3H5_exchange | -> prot_W0T3H5 | cytoplasm | - | PGK | -
prot_W0T3M6_exchange | -> prot_W0T3M6 | cytoplasm | - | SET2 | -
prot_W0T3P9_exchange | -> prot_W0T3P9 | cytoplasm | - | GLK1 | -
prot_W0T3V0_exchange | -> prot_W0T3V0 | cytoplasm | - | CDR4 | -
prot_W0T3V9_exchange | -> prot_W0T3V9 | cytoplasm | - | GND1 | -
prot_W0T3Y2_exchange | -> prot_W0T3Y2 | cytoplasm | - | HER2 | -
prot_W0T3Z8_exchange | -> prot_W0T3Z8 | cytoplasm | - | TGL3 | -
prot_W0T423_exchange | -> prot_W0T423 | cytoplasm | - | UTR4 | -
prot_W0T427_exchange | -> prot_W0T427 | cytoplasm | - | SPF1 | -
prot_W0T4E3_exchange | -> prot_W0T4E3 | cytoplasm | - | SNQ2 | -
prot_W0T4F1_exchange | -> prot_W0T4F1 | cytoplasm | - | SAM2 | -
prot_W0T4F5_exchange | -> prot_W0T4F5 | cytoplasm | - | NDK1 | -
r_0453No1: ATP:GDP phosphotransferase (No1) | ATP + GDP + H+ + 1.0522e-06 prot_W0T4F5 -> ADP + GTP | cytoplasm | - | NDK1 | -
r_0519No1: ATP:UDP phosphotransferase (No1) | ATP + UDP + 1.0522e-06 prot_W0T4F5 -> ADP + UTP | cytoplasm | - | NDK1 | -
r_0453_REVNo1: ATP:GDP phosphotransferase (reversible) (No1) | ADP + GTP + 5.623e-06 prot_W0T4F5 -> ATP + GDP + H+ | cytoplasm | - | NDK1 | -
prot_W0T4J0_exchange | -> prot_W0T4J0 | cytoplasm | - | LSC2 | -
prot_W0T4J5_exchange | -> prot_W0T4J5 | cytoplasm | - | TGL2 | -
prot_W0T4J6_exchange | -> prot_W0T4J6 | cytoplasm | - | TSL1 | -
prot_W0T4N5_exchange | -> prot_W0T4N5 | cytoplasm | - | FEN1 | -
prot_W0T4N6_exchange | -> prot_W0T4N6 | cytoplasm | - | OST1 | -
prot_W0T4R5_exchange | -> prot_W0T4R5 | cytoplasm | - | PGI1 | -
prot_W0T4T5_exchange | -> prot_W0T4T5 | cytoplasm | - | GPD1 | -
prot_W0T4Z7_exchange | -> prot_W0T4Z7 | cytoplasm | - | OLE1 | -
prot_W0T500_exchange | -> prot_W0T500 | cytoplasm | - | SET5 | -
prot_W0T503_exchange | -> prot_W0T503 | cytoplasm | - | COQ2 | -
prot_W0T517_exchange | -> prot_W0T517 | cytoplasm | - | ARO8 | -
prot_W0T534_exchange | -> prot_W0T534 | cytoplasm | - | KLMA_20057 | -
r_0492No1: Urate:oxygen oxidoreductase (No1) | H2O + oxygen + urate + 1.5347e-05 prot_W0T534 -> 5-hydroxyisourate + hydrogen peroxide | cytoplasm | - | KLMA_20057 | -
r_0514No1: 5-hydroxyisourate amidohydrolase (No1) | 5-hydroxyisourate + H2O + 1.1574e-05 prot_W0TCZ2 -> 5-hydroxy-2-oxo-4-ureido-2,5-dihydro-1H-imidazole-5-carboxylate | cytoplasm | - | KLMA_60206 | -
r_0514_REVNo1: 5-hydroxyisourate amidohydrolase (reversible) (No1) | 5-hydroxy-2-oxo-4-ureido-2,5-dihydro-1H-imidazole-5-carboxylate + 1.1574e-05 prot_W0TCZ2 -> 5-hydroxyisourate + H2O | cytoplasm | - | KLMA_60206 | -
prot_W0T536_exchange | -> prot_W0T536 | cytoplasm | - | SMP3 | -
prot_W0T570_exchange | -> prot_W0T570 | cytoplasm | - | COQ5 | -
prot_W0T5D1_exchange | -> prot_W0T5D1 | cytoplasm | - | PDA1 | -
prot_W0T5F5_exchange | -> prot_W0T5F5 | cytoplasm | - | MET7 | -
prot_W0T5I6_exchange | -> prot_W0T5I6 | cytoplasm | - | ARO4 | -
prot_W0T5M1_exchange | -> prot_W0T5M1 | cytoplasm | - | CHO1 | -
prot_W0T5N8_exchange | -> prot_W0T5N8 | cytoplasm | - | BAT1 | -
prot_W0T5N9_exchange | -> prot_W0T5N9 | cytoplasm | - | URA3 | -
prot_W0T5P9_exchange | -> prot_W0T5P9 | cytoplasm | - | LDH1 | -
prot_W0T5Y2_exchange | -> prot_W0T5Y2 | cytoplasm | - | ADH4a | -
r_1021No5: retinol:NAD+ oxidoreductase (No5) | 3.1458e-06 prot_W0T5Y2 + pmet_r_1021 -> H+ + NADH + retinal | cytoplasm | - | ADH4a | -
arm_r_1021_REV: retinol:NAD+ oxidoreductase (reversible) (arm) | H+ + NADH + retinal -> pmet_r_1021_REV | cytoplasm | - | ADH1 or ADH2 or ADH3 or ADH4 or ADH4a or SFA1 or adh | -
r_1021_REVNo1: retinol:NAD+ oxidoreductase (reversible) (No1) | 8.0515e-06 prot_W0TBC6 + pmet_r_1021_REV -> NAD + retinol | cytoplasm | - | ADH1 | -
arm_r_1021: retinol:NAD+ oxidoreductase (arm) | NAD + retinol -> pmet_r_1021 | cytoplasm | - | ADH1 or ADH2 or ADH3 or ADH4 or ADH4a or SFA1 or adh | -
r_1021No1: retinol:NAD+ oxidoreductase (No1) | 3.1458e-06 prot_W0TBC6 + pmet_r_1021 -> H+ + NADH + retinal | cytoplasm | - | ADH1 | -
r_1021No2: retinol:NAD+ oxidoreductase (No2) | 3.1458e-06 prot_W0TDP8 + pmet_r_1021 -> H+ + NADH + retinal | cytoplasm | - | ADH2 | -
r_1021No3: retinol:NAD+ oxidoreductase (No3) | 3.1458e-06 prot_W0TG45 + pmet_r_1021 -> H+ + NADH + retinal | cytoplasm | - | ADH3 | -
r_1021No4: retinol:NAD+ oxidoreductase (No4) | 3.1458e-06 prot_W0T723 + pmet_r_1021 -> H+ + NADH + retinal | cytoplasm | - | ADH4 | -
r_1021No6: retinol:NAD+ oxidoreductase (No6) | 3.1458e-06 prot_W0TFU0 + pmet_r_1021 -> H+ + NADH + retinal | cytoplasm | - | SFA1 | -
r_1021No7: retinol:NAD+ oxidoreductase (No7) | 3.1458e-06 prot_W0TC93 + pmet_r_1021 -> H+ + NADH + retinal | cytoplasm | - | adh | -
r_1021_REVNo2: retinol:NAD+ oxidoreductase (reversible) (No2) | 8.0515e-06 prot_W0TDP8 + pmet_r_1021_REV -> NAD + retinol | cytoplasm | - | ADH2 | -
r_1021_REVNo3: retinol:NAD+ oxidoreductase (reversible) (No3) | 8.0515e-06 prot_W0TG45 + pmet_r_1021_REV -> NAD + retinol | cytoplasm | - | ADH3 | -
r_1021_REVNo4: retinol:NAD+ oxidoreductase (reversible) (No4) | 8.0515e-06 prot_W0T723 + pmet_r_1021_REV -> NAD + retinol | cytoplasm | - | ADH4 | -
r_1021_REVNo5: retinol:NAD+ oxidoreductase (reversible) (No5) | 8.0515e-06 prot_W0T5Y2 + pmet_r_1021_REV -> NAD + retinol | cytoplasm | - | ADH4a | -
r_1021_REVNo6: retinol:NAD+ oxidoreductase (reversible) (No6) | 8.0515e-06 prot_W0TFU0 + pmet_r_1021_REV -> NAD + retinol | cytoplasm | - | SFA1 | -
r_1021_REVNo7: retinol:NAD+ oxidoreductase (reversible) (No7) | 8.0515e-06 prot_W0TC93 + pmet_r_1021_REV -> NAD + retinol | cytoplasm | - | adh | -
r_1136No5: 3alpha,7alpha,26-trihydroxy-5beta-cholestane[c]+NAD[c]<=>3alpha,7alpha-dihydroxy-5beta-cholestan-26-al[c]+H+[c]+NADH[c] (No5) | 3.1458e-06 prot_W0T5Y2 + pmet_r_1136 -> 3alpha,7alpha-dihydroxy-5beta-cholestan-26-al + H+ + NADH | cytoplasm | - | ADH4a | -
arm_r_1136_REV: 3alpha,7alpha,26-trihydroxy-5beta-cholestane[c]+NAD[c]<=>3alpha,7alpha-dihydroxy-5beta-cholestan-26-al[c]+H+[c]+NADH[c] (reversible) (arm) | 3alpha,7alpha-dihydroxy-5beta-cholestan-26-al + H+ + NADH -> pmet_r_1136_REV | cytoplasm | - | ADH1 or ADH2 or ADH3 or ADH4 or ADH4a or SFA1 or adh | -
r_1136_REVNo1: 3alpha,7alpha,26-trihydroxy-5beta-cholestane[c]+NAD[c]<=>3alpha,7alpha-dihydroxy-5beta-cholestan-26-al[c]+H+[c]+NADH[c] (reversible) (No1) | 8.0515e-06 prot_W0TBC6 + pmet_r_1136_REV -> 3alpha,7alpha,26-trihydroxy-5beta-cholestane + NAD | cytoplasm | - | ADH1 | -
arm_r_1136: 3alpha,7alpha,26-trihydroxy-5beta-cholestane[c]+NAD[c]<=>3alpha,7alpha-dihydroxy-5beta-cholestan-26-al[c]+H+[c]+NADH[c] (arm) | 3alpha,7alpha,26-trihydroxy-5beta-cholestane + NAD -> pmet_r_1136 | cytoplasm | - | ADH1 or ADH2 or ADH3 or ADH4 or ADH4a or SFA1 or adh | -
r_1136No1: 3alpha,7alpha,26-trihydroxy-5beta-cholestane[c]+NAD[c]<=>3alpha,7alpha-dihydroxy-5beta-cholestan-26-al[c]+H+[c]+NADH[c] (No1) | 3.1458e-06 prot_W0TBC6 + pmet_r_1136 -> 3alpha,7alpha-dihydroxy-5beta-cholestan-26-al + H+ + NADH | cytoplasm | - | ADH1 | -
r_1136No2: 3alpha,7alpha,26-trihydroxy-5beta-cholestane[c]+NAD[c]<=>3alpha,7alpha-dihydroxy-5beta-cholestan-26-al[c]+H+[c]+NADH[c] (No2) | 3.1458e-06 prot_W0TDP8 + pmet_r_1136 -> 3alpha,7alpha-dihydroxy-5beta-cholestan-26-al + H+ + NADH | cytoplasm | - | ADH2 | -
r_1136No3: 3alpha,7alpha,26-trihydroxy-5beta-cholestane[c]+NAD[c]<=>3alpha,7alpha-dihydroxy-5beta-cholestan-26-al[c]+H+[c]+NADH[c] (No3) | 3.1458e-06 prot_W0TG45 + pmet_r_1136 -> 3alpha,7alpha-dihydroxy-5beta-cholestan-26-al + H+ + NADH | cytoplasm | - | ADH3 | -
r_1136No4: 3alpha,7alpha,26-trihydroxy-5beta-cholestane[c]+NAD[c]<=>3alpha,7alpha-dihydroxy-5beta-cholestan-26-al[c]+H+[c]+NADH[c] (No4) | 3.1458e-06 prot_W0T723 + pmet_r_1136 -> 3alpha,7alpha-dihydroxy-5beta-cholestan-26-al + H+ + NADH | cytoplasm | - | ADH4 | -
r_1136No6: 3alpha,7alpha,26-trihydroxy-5beta-cholestane[c]+NAD[c]<=>3alpha,7alpha-dihydroxy-5beta-cholestan-26-al[c]+H+[c]+NADH[c] (No6) | 3.1458e-06 prot_W0TFU0 + pmet_r_1136 -> 3alpha,7alpha-dihydroxy-5beta-cholestan-26-al + H+ + NADH | cytoplasm | - | SFA1 | -
r_1136No7: 3alpha,7alpha,26-trihydroxy-5beta-cholestane[c]+NAD[c]<=>3alpha,7alpha-dihydroxy-5beta-cholestan-26-al[c]+H+[c]+NADH[c] (No7) | 3.1458e-06 prot_W0TC93 + pmet_r_1136 -> 3alpha,7alpha-dihydroxy-5beta-cholestan-26-al + H+ + NADH | cytoplasm | - | adh | -
r_1136_REVNo2: 3alpha,7alpha,26-trihydroxy-5beta-cholestane[c]+NAD[c]<=>3alpha,7alpha-dihydroxy-5beta-cholestan-26-al[c]+H+[c]+NADH[c] (reversible) (No2) | 8.0515e-06 prot_W0TDP8 + pmet_r_1136_REV -> 3alpha,7alpha,26-trihydroxy-5beta-cholestane + NAD | cytoplasm | - | ADH2 | -
r_1136_REVNo3: 3alpha,7alpha,26-trihydroxy-5beta-cholestane[c]+NAD[c]<=>3alpha,7alpha-dihydroxy-5beta-cholestan-26-al[c]+H+[c]+NADH[c] (reversible) (No3) | 8.0515e-06 prot_W0TG45 + pmet_r_1136_REV -> 3alpha,7alpha,26-trihydroxy-5beta-cholestane + NAD | cytoplasm | - | ADH3 | -
r_1136_REVNo4: 3alpha,7alpha,26-trihydroxy-5beta-cholestane[c]+NAD[c]<=>3alpha,7alpha-dihydroxy-5beta-cholestan-26-al[c]+H+[c]+NADH[c] (reversible) (No4) | 8.0515e-06 prot_W0T723 + pmet_r_1136_REV -> 3alpha,7alpha,26-trihydroxy-5beta-cholestane + NAD | cytoplasm | - | ADH4 | -
r_1136_REVNo5: 3alpha,7alpha,26-trihydroxy-5beta-cholestane[c]+NAD[c]<=>3alpha,7alpha-dihydroxy-5beta-cholestan-26-al[c]+H+[c]+NADH[c] (reversible) (No5) | 8.0515e-06 prot_W0T5Y2 + pmet_r_1136_REV -> 3alpha,7alpha,26-trihydroxy-5beta-cholestane + NAD | cytoplasm | - | ADH4a | -
r_1136_REVNo6: 3alpha,7alpha,26-trihydroxy-5beta-cholestane[c]+NAD[c]<=>3alpha,7alpha-dihydroxy-5beta-cholestan-26-al[c]+H+[c]+NADH[c] (reversible) (No6) | 8.0515e-06 prot_W0TFU0 + pmet_r_1136_REV -> 3alpha,7alpha,26-trihydroxy-5beta-cholestane + NAD | cytoplasm | - | SFA1 | -
r_1136_REVNo7: 3alpha,7alpha,26-trihydroxy-5beta-cholestane[c]+NAD[c]<=>3alpha,7alpha-dihydroxy-5beta-cholestan-26-al[c]+H+[c]+NADH[c] (reversible) (No7) | 8.0515e-06 prot_W0TC93 + pmet_r_1136_REV -> 3alpha,7alpha,26-trihydroxy-5beta-cholestane + NAD | cytoplasm | - | adh | -
prot_W0T644_exchange | -> prot_W0T644 | cytoplasm | - | RIB4 | -
prot_W0T657_exchange | -> prot_W0T657 | cytoplasm | - | DNF3 | -
prot_W0T677_exchange | -> prot_W0T677 | cytoplasm | - | DNM1 | -
prot_W0T679_exchange | -> prot_W0T679 | cytoplasm | - | CTM1 | -
prot_W0T6D1_exchange | -> prot_W0T6D1 | cytoplasm | - | ADK1 | -
prot_W0T6D8_exchange | -> prot_W0T6D8 | cytoplasm | - | GDH2 | -
prot_W0T6H6_exchange | -> prot_W0T6H6 | cytoplasm | - | RMT2 | -
prot_W0T6K0_exchange | -> prot_W0T6K0 | cytoplasm | - | FZO1 | -
prot_W0T6K8_exchange | -> prot_W0T6K8 | cytoplasm | - | ECM31 | -
prot_W0T6Q1_exchange | -> prot_W0T6Q1 | cytoplasm | - | SDL1 | -
prot_W0T6Q3_exchange | -> prot_W0T6Q3 | cytoplasm | - | TPS2 | -
prot_W0T6Q9_exchange | -> prot_W0T6Q9 | cytoplasm | - | RBK1 | -
r_0069No1: 2-deoxy-D-ribose 5-phosphate[c]+ADP[c]=>2-deoxy-D-ribose[c]+ATP[c] (No1) | 2-deoxy-D-ribose 5-phosphate + ADP + H+ + 2.572e-05 prot_W0T6Q9 -> 2-deoxy-D-ribose + ATP | cytoplasm | - | RBK1 | -
prot_W0T6R3_exchange | -> prot_W0T6R3 | cytoplasm | - | HEM2 | -
prot_W0T6S6_exchange | -> prot_W0T6S6 | cytoplasm | - | SHM2 | -
prot_W0T6V3_exchange | -> prot_W0T6V3 | cytoplasm | - | HAM1 | -
prot_W0T6W0_exchange | -> prot_W0T6W0 | cytoplasm | - | GPM2 | -
prot_W0T6W1_exchange | -> prot_W0T6W1 | cytoplasm | - | GPM1 | -
prot_W0T6Z0_exchange | -> prot_W0T6Z0 | cytoplasm | - | GUF1 | -
prot_W0T717_exchange | -> prot_W0T717 | cytoplasm | - | GSH2 | -
prot_W0T718_exchange | -> prot_W0T718 | cytoplasm | - | AAT1 | -
prot_W0T723_exchange | -> prot_W0T723 | cytoplasm | - | ADH4 | -
prot_W0T759_exchange | -> prot_W0T759 | cytoplasm | - | SPO1 | -
prot_W0T778_exchange | -> prot_W0T778 | cytoplasm | - | ARG2 | -
prot_W0T7E5_exchange | -> prot_W0T7E5 | cytoplasm | - | PDB1 | -
prot_W0T7F0_exchange | -> prot_W0T7F0 | cytoplasm | - | TGL4 | -
prot_W0T7F7_exchange | -> prot_W0T7F7 | cytoplasm | - | CYS4 | -
prot_W0T7G3_exchange | -> prot_W0T7G3 | cytoplasm | - | OPI3 | -
prot_W0T7I7_exchange | -> prot_W0T7I7 | cytoplasm | - | ADK2 | -
prot_W0T7J3_exchange | -> prot_W0T7J3 | cytoplasm | - | MET14 | -
prot_W0T7J6_exchange | -> prot_W0T7J6 | cytoplasm | - | ADE13 | -
prot_W0T7K6_exchange | -> prot_W0T7K6 | cytoplasm | - | ACO2b | -
prot_W0T7M0_exchange | -> prot_W0T7M0 | cytoplasm | - | ILV2 | -
prot_W0T7P9_exchange | -> prot_W0T7P9 | cytoplasm | - | KLMA_30357 | -
r_0331No2: 3alpha,7alpha,24-trihydroxy-5beta-cholestanoyl-CoA:NAD+ oxidoreductase (No2) | 9.8155e-07 prot_W0T7P9 + pmet_r_0331 -> 3alpha,7alpha-dihydroxy-5beta-24-oxocholestanoyl-CoA + H+ + NADH | cytoplasm | - | KLMA_30357 | -
arm_r_0331_REV: 3alpha,7alpha,24-trihydroxy-5beta-cholestanoyl-CoA:NAD+ oxidoreductase (reversible) (arm) | 3alpha,7alpha-dihydroxy-5beta-24-oxocholestanoyl-CoA + H+ + NADH -> pmet_r_0331_REV | cytoplasm | - | FOX2 or KLMA_30357 | -
r_0331_REVNo1: 3alpha,7alpha,24-trihydroxy-5beta-cholestanoyl-CoA:NAD+ oxidoreductase (reversible) (No1) | 1.5347e-05 prot_W0TJE4 + pmet_r_0331_REV -> 3alpha,7alpha,24-trihydroxy-5beta-cholestanoyl-CoA + NAD | cytoplasm | - | FOX2 | -
arm_r_0331: 3alpha,7alpha,24-trihydroxy-5beta-cholestanoyl-CoA:NAD+ oxidoreductase (arm) | 3alpha,7alpha,24-trihydroxy-5beta-cholestanoyl-CoA + NAD -> pmet_r_0331 | cytoplasm | - | FOX2 or KLMA_30357 | -
r_0331No1: 3alpha,7alpha,24-trihydroxy-5beta-cholestanoyl-CoA:NAD+ oxidoreductase (No1) | 9.8155e-07 prot_W0TJE4 + pmet_r_0331 -> 3alpha,7alpha-dihydroxy-5beta-24-oxocholestanoyl-CoA + H+ + NADH | cytoplasm | - | FOX2 | -
r_0331_REVNo2: 3alpha,7alpha,24-trihydroxy-5beta-cholestanoyl-CoA:NAD+ oxidoreductase (reversible) (No2) | 1.5347e-05 prot_W0T7P9 + pmet_r_0331_REV -> 3alpha,7alpha,24-trihydroxy-5beta-cholestanoyl-CoA + NAD | cytoplasm | - | KLMA_30357 | -
r_0417No2: 3-hydroxy-OPC8-CoA[c]+NAD[c]<=>3-oxo-OPC8-CoA[c]+H+[c]+NADH[c] (No2) | 9.8155e-07 prot_W0T7P9 + pmet_r_0417 -> 3-oxo-OPC8-CoA + H+ + NADH | cytoplasm | - | KLMA_30357 | -
arm_r_0417_REV: 3-hydroxy-OPC8-CoA[c]+NAD[c]<=>3-oxo-OPC8-CoA[c]+H+[c]+NADH[c] (reversible) (arm) | 3-oxo-OPC8-CoA + H+ + NADH -> pmet_r_0417_REV | cytoplasm | - | FOX2 or KLMA_30357 | -
r_0417_REVNo1: 3-hydroxy-OPC8-CoA[c]+NAD[c]<=>3-oxo-OPC8-CoA[c]+H+[c]+NADH[c] (reversible) (No1) | 1.5347e-05 prot_W0TJE4 + pmet_r_0417_REV -> 3-hydroxy-OPC8-CoA + NAD | cytoplasm | - | FOX2 | -
r_0416: 3-hydroxy-OPC8-CoA[c]<=>H2O[c]+trans-2-enoyl-OPC8-CoA[c] | 3-hydroxy-OPC8-CoA -> H2O + trans-2-enoyl-OPC8-CoA | cytoplasm | - | FOX2 | -
r_0416_REV: 3-hydroxy-OPC8-CoA[c]<=>H2O[c]+trans-2-enoyl-OPC8-CoA[c] (reversible) | H2O + trans-2-enoyl-OPC8-CoA -> 3-hydroxy-OPC8-CoA | cytoplasm | - | FOX2 | -
arm_r_0417: 3-hydroxy-OPC8-CoA[c]+NAD[c]<=>3-oxo-OPC8-CoA[c]+H+[c]+NADH[c] (arm) | 3-hydroxy-OPC8-CoA + NAD -> pmet_r_0417 | cytoplasm | - | FOX2 or KLMA_30357 | -
r_0417No1: 3-hydroxy-OPC8-CoA[c]+NAD[c]<=>3-oxo-OPC8-CoA[c]+H+[c]+NADH[c] (No1) | 9.8155e-07 prot_W0TJE4 + pmet_r_0417 -> 3-oxo-OPC8-CoA + H+ + NADH | cytoplasm | - | FOX2 | -
r_0417_REVNo2: 3-hydroxy-OPC8-CoA[c]+NAD[c]<=>3-oxo-OPC8-CoA[c]+H+[c]+NADH[c] (reversible) (No2) | 1.5347e-05 prot_W0T7P9 + pmet_r_0417_REV -> 3-hydroxy-OPC8-CoA + NAD | cytoplasm | - | KLMA_30357 | -
r_0419No2: 3-hydroxy-OPC6-CoA[c]+NAD[c]<=>3-oxo-OPC6-CoA[c]+H+[c]+NADH[c] (No2) | 9.8155e-07 prot_W0T7P9 + pmet_r_0419 -> 3-oxo-OPC6-CoA + H+ + NADH | cytoplasm | - | KLMA_30357 | -
arm_r_0419_REV: 3-hydroxy-OPC6-CoA[c]+NAD[c]<=>3-oxo-OPC6-CoA[c]+H+[c]+NADH[c] (reversible) (arm) | 3-oxo-OPC6-CoA + H+ + NADH -> pmet_r_0419_REV | cytoplasm | - | FOX2 or KLMA_30357 | -
r_0419_REVNo1: 3-hydroxy-OPC6-CoA[c]+NAD[c]<=>3-oxo-OPC6-CoA[c]+H+[c]+NADH[c] (reversible) (No1) | 1.5347e-05 prot_W0TJE4 + pmet_r_0419_REV -> 3-hydroxy-OPC6-CoA + NAD | cytoplasm | - | FOX2 | -
r_0418: 3-hydroxy-OPC6-CoA[c]<=>H2O[c]+trans-2-enoyl-OPC6-CoA[c] | 3-hydroxy-OPC6-CoA -> H2O + trans-2-enoyl-OPC6-CoA | cytoplasm | - | FOX2 | -
r_0418_REV: 3-hydroxy-OPC6-CoA[c]<=>H2O[c]+trans-2-enoyl-OPC6-CoA[c] (reversible) | H2O + trans-2-enoyl-OPC6-CoA -> 3-hydroxy-OPC6-CoA | cytoplasm | - | FOX2 | -
arm_r_0419: 3-hydroxy-OPC6-CoA[c]+NAD[c]<=>3-oxo-OPC6-CoA[c]+H+[c]+NADH[c] (arm) | 3-hydroxy-OPC6-CoA + NAD -> pmet_r_0419 | cytoplasm | - | FOX2 or KLMA_30357 | -
r_0419No1: 3-hydroxy-OPC6-CoA[c]+NAD[c]<=>3-oxo-OPC6-CoA[c]+H+[c]+NADH[c] (No1) | 9.8155e-07 prot_W0TJE4 + pmet_r_0419 -> 3-oxo-OPC6-CoA + H+ + NADH | cytoplasm | - | FOX2 | -
r_0419_REVNo2: 3-hydroxy-OPC6-CoA[c]+NAD[c]<=>3-oxo-OPC6-CoA[c]+H+[c]+NADH[c] (reversible) (No2) | 1.5347e-05 prot_W0T7P9 + pmet_r_0419_REV -> 3-hydroxy-OPC6-CoA + NAD | cytoplasm | - | KLMA_30357 | -
r_0421No2: 3-hydroxy-OPC4-CoA[c]+NAD[c]<=>3-oxo-OPC4-CoA[c]+H+[c]+NADH[c] (No2) | 9.8155e-07 prot_W0T7P9 + pmet_r_0421 -> 3-oxo-OPC4-CoA + H+ + NADH | cytoplasm | - | KLMA_30357 | -
arm_r_0421_REV: 3-hydroxy-OPC4-CoA[c]+NAD[c]<=>3-oxo-OPC4-CoA[c]+H+[c]+NADH[c] (reversible) (arm) | 3-oxo-OPC4-CoA + H+ + NADH -> pmet_r_0421_REV | cytoplasm | - | FOX2 or KLMA_30357 | -
r_0421_REVNo1: 3-hydroxy-OPC4-CoA[c]+NAD[c]<=>3-oxo-OPC4-CoA[c]+H+[c]+NADH[c] (reversible) (No1) | 1.5347e-05 prot_W0TJE4 + pmet_r_0421_REV -> 3-hydroxy-OPC4-CoA + NAD | cytoplasm | - | FOX2 | -
r_0420: 3-hydroxy-OPC4-CoA[c]<=>H2O[c]+trans-2-enoyl-OPC4-CoA[c] | 3-hydroxy-OPC4-CoA -> H2O + trans-2-enoyl-OPC4-CoA | cytoplasm | - | FOX2 | -
r_0420_REV: 3-hydroxy-OPC4-CoA[c]<=>H2O[c]+trans-2-enoyl-OPC4-CoA[c] (reversible) | H2O + trans-2-enoyl-OPC4-CoA -> 3-hydroxy-OPC4-CoA | cytoplasm | - | FOX2 | -
arm_r_0421: 3-hydroxy-OPC4-CoA[c]+NAD[c]<=>3-oxo-OPC4-CoA[c]+H+[c]+NADH[c] (arm) | 3-hydroxy-OPC4-CoA + NAD -> pmet_r_0421 | cytoplasm | - | FOX2 or KLMA_30357 | -
r_0421No1: 3-hydroxy-OPC4-CoA[c]+NAD[c]<=>3-oxo-OPC4-CoA[c]+H+[c]+NADH[c] (No1) | 9.8155e-07 prot_W0TJE4 + pmet_r_0421 -> 3-oxo-OPC4-CoA + H+ + NADH | cytoplasm | - | FOX2 | -
r_0421_REVNo2: 3-hydroxy-OPC4-CoA[c]+NAD[c]<=>3-oxo-OPC4-CoA[c]+H+[c]+NADH[c] (reversible) (No2) | 1.5347e-05 prot_W0T7P9 + pmet_r_0421_REV -> 3-hydroxy-OPC4-CoA + NAD | cytoplasm | - | KLMA_30357 | -
r_0688No2: (2S,3S)-3-hydroxy-2-methylbutanoyl-CoA:NAD+ oxidoreductase (No2) | 9.8155e-07 prot_W0T7P9 + pmet_r_0688 -> 2-methylacetoacetyl-CoA + H+ + NADH | cytoplasm | - | KLMA_30357 | -
arm_r_0688_REV: (2S,3S)-3-hydroxy-2-methylbutanoyl-CoA:NAD+ oxidoreductase (reversible) (arm) | 2-methylacetoacetyl-CoA + H+ + NADH -> pmet_r_0688_REV | cytoplasm | - | FOX2 or KLMA_30357 | -
r_0688_REVNo1: (2S,3S)-3-hydroxy-2-methylbutanoyl-CoA:NAD+ oxidoreductase (reversible) (No1) | 1.5347e-05 prot_W0TJE4 + pmet_r_0688_REV -> (2S,3S)-3-hydroxy-2-methylbutanoyl-CoA + NAD | cytoplasm | - | FOX2 | -
r_0689: (2S,3S)-3-Hydroxy-2-methylbutanoyl-CoA hydro-liase | (2S,3S)-3-hydroxy-2-methylbutanoyl-CoA -> 2-methylbut-2-enoyl-CoA + H2O | cytoplasm | - | FOX2 | -
r_0685_REV: (S)-2-methylbutanoyl-CoA:acceptor 2,3-oxidoreductase (reversible) | 2-methylbut-2-enoyl-CoA + H+ + NADH -> (S)-2-methylbutanoyl-CoA + NAD | cytoplasm | - | ACAD11 | -
r_0685: (S)-2-methylbutanoyl-CoA:acceptor 2,3-oxidoreductase | (S)-2-methylbutanoyl-CoA + NAD -> 2-methylbut-2-enoyl-CoA + H+ + NADH | cytoplasm | - | ACAD11 | -
r_0689_REV: (2S,3S)-3-Hydroxy-2-methylbutanoyl-CoA hydro-liase (reversible) | 2-methylbut-2-enoyl-CoA + H2O -> (2S,3S)-3-hydroxy-2-methylbutanoyl-CoA | cytoplasm | - | FOX2 | -
arm_r_0688: (2S,3S)-3-hydroxy-2-methylbutanoyl-CoA:NAD+ oxidoreductase (arm) | (2S,3S)-3-hydroxy-2-methylbutanoyl-CoA + NAD -> pmet_r_0688 | cytoplasm | - | FOX2 or KLMA_30357 | -
r_0688No1: (2S,3S)-3-hydroxy-2-methylbutanoyl-CoA:NAD+ oxidoreductase (No1) | 9.8155e-07 prot_W0TJE4 + pmet_r_0688 -> 2-methylacetoacetyl-CoA + H+ + NADH | cytoplasm | - | FOX2 | -
r_0688_REVNo2: (2S,3S)-3-hydroxy-2-methylbutanoyl-CoA:NAD+ oxidoreductase (reversible) (No2) | 1.5347e-05 prot_W0T7P9 + pmet_r_0688_REV -> (2S,3S)-3-hydroxy-2-methylbutanoyl-CoA + NAD | cytoplasm | - | KLMA_30357 | -
r_0691No2: 3-Hydroxy-2-methylpropanoate:NAD+ oxidoreductase (No2) | 0.00011201 prot_W0T7P9 + pmet_r_0691 -> (S)-methylmalonate semialdehyde + H+ + NADH | cytoplasm | - | KLMA_30357 | -
arm_r_0691_REV: 3-Hydroxy-2-methylpropanoate:NAD+ oxidoreductase (reversible) (arm) | (S)-methylmalonate semialdehyde + H+ + NADH -> pmet_r_0691_REV | cytoplasm | - | FOX2 or KLMA_30357 | -
r_0691_REVNo1: 3-Hydroxy-2-methylpropanoate:NAD+ oxidoreductase (reversible) (No1) | 1.5347e-05 prot_W0TJE4 + pmet_r_0691_REV -> (S)-3-hydroxyisobutyrate + NAD | cytoplasm | - | FOX2 | -
arm_r_0691: 3-Hydroxy-2-methylpropanoate:NAD+ oxidoreductase (arm) | (S)-3-hydroxyisobutyrate + NAD -> pmet_r_0691 | cytoplasm | - | FOX2 or KLMA_30357 | -
r_0691No1: 3-Hydroxy-2-methylpropanoate:NAD+ oxidoreductase (No1) | 0.00011201 prot_W0TJE4 + pmet_r_0691 -> (S)-methylmalonate semialdehyde + H+ + NADH | cytoplasm | - | FOX2 | -
r_0691_REVNo2: 3-Hydroxy-2-methylpropanoate:NAD+ oxidoreductase (reversible) (No2) | 1.5347e-05 prot_W0T7P9 + pmet_r_0691_REV -> (S)-3-hydroxyisobutyrate + NAD | cytoplasm | - | KLMA_30357 | -
r_1068No2: 3-hydroxy-5-methylhex-4-enoyl-CoA:NAD+ oxidoreductase (No2) | 9.8155e-07 prot_W0T7P9 + pmet_r_1068 -> 5-methyl-3-oxo-4-hexenoyl-CoA + H+ + NADH | cytoplasm | - | KLMA_30357 | -
arm_r_1068_REV: 3-hydroxy-5-methylhex-4-enoyl-CoA:NAD+ oxidoreductase (reversible) (arm) | 5-methyl-3-oxo-4-hexenoyl-CoA + H+ + NADH -> pmet_r_1068_REV | cytoplasm | - | FOX2 or KLMA_30357 | -
r_1068_REVNo1: 3-hydroxy-5-methylhex-4-enoyl-CoA:NAD+ oxidoreductase (reversible) (No1) | 1.5347e-05 prot_W0TJE4 + pmet_r_1068_REV -> 3-hydroxy-5-methylhex-4-enoyl-CoA + NAD | cytoplasm | - | FOX2 | -
r_1067_REV: 3-hydroxy-5-methylhex-4-enoyl-CoA hydro-lyase (reversible) | 3-hydroxy-5-methylhex-4-enoyl-CoA -> (2E)-5-methylhexa-2,4-dienoyl-CoA + H2O | cytoplasm | - | FOX2 | -
r_1067: 3-hydroxy-5-methylhex-4-enoyl-CoA hydro-lyase | (2E)-5-methylhexa-2,4-dienoyl-CoA + H2O -> 3-hydroxy-5-methylhex-4-enoyl-CoA | cytoplasm | - | FOX2 | -
arm_r_1068: 3-hydroxy-5-methylhex-4-enoyl-CoA:NAD+ oxidoreductase (arm) | 3-hydroxy-5-methylhex-4-enoyl-CoA + NAD -> pmet_r_1068 | cytoplasm | - | FOX2 or KLMA_30357 | -
r_1068No1: 3-hydroxy-5-methylhex-4-enoyl-CoA:NAD+ oxidoreductase (No1) | 9.8155e-07 prot_W0TJE4 + pmet_r_1068 -> 5-methyl-3-oxo-4-hexenoyl-CoA + H+ + NADH | cytoplasm | - | FOX2 | -
r_1068_REVNo2: 3-hydroxy-5-methylhex-4-enoyl-CoA:NAD+ oxidoreductase (reversible) (No2) | 1.5347e-05 prot_W0T7P9 + pmet_r_1068_REV -> 3-hydroxy-5-methylhex-4-enoyl-CoA + NAD | cytoplasm | - | KLMA_30357 | -
r_1081No2: (3S)-3-Hydroxyacyl-CoA:NAD+ oxidoreductase (No2) | 9.8155e-07 prot_W0T7P9 + pmet_r_1081 -> benzoylsuccinyl-CoA + H+ + NADH | cytoplasm | - | KLMA_30357 | -
arm_r_1081_REV: (3S)-3-Hydroxyacyl-CoA:NAD+ oxidoreductase (reversible) (arm) | benzoylsuccinyl-CoA + H+ + NADH -> pmet_r_1081_REV | cytoplasm | - | FOX2 or KLMA_30357 | -
r_1081_REVNo1: (3S)-3-Hydroxyacyl-CoA:NAD+ oxidoreductase (reversible) (No1) | 1.5347e-05 prot_W0TJE4 + pmet_r_1081_REV -> (hydroxymethylphenyl)succinyl-CoA + NAD | cytoplasm | - | FOX2 | -
arm_r_1081: (3S)-3-Hydroxyacyl-CoA:NAD+ oxidoreductase (arm) | (hydroxymethylphenyl)succinyl-CoA + NAD -> pmet_r_1081 | cytoplasm | - | FOX2 or KLMA_30357 | -
r_1081No1: (3S)-3-Hydroxyacyl-CoA:NAD+ oxidoreductase (No1) | 9.8155e-07 prot_W0TJE4 + pmet_r_1081 -> benzoylsuccinyl-CoA + H+ + NADH | cytoplasm | - | FOX2 | -
r_1081_REVNo2: (3S)-3-Hydroxyacyl-CoA:NAD+ oxidoreductase (reversible) (No2) | 1.5347e-05 prot_W0T7P9 + pmet_r_1081_REV -> (hydroxymethylphenyl)succinyl-CoA + NAD | cytoplasm | - | KLMA_30357 | -
r_1085No2: (S)-3-hydroxyacyl-CoA:NAD+ oxidoreductase (No2) | 9.8155e-07 prot_W0T7P9 + pmet_r_1085 -> 3-oxoadipyl-CoA + H+ + NADH | cytoplasm | - | KLMA_30357 | -
arm_r_1085_REV: (S)-3-hydroxyacyl-CoA:NAD+ oxidoreductase (reversible) (arm) | 3-oxoadipyl-CoA + H+ + NADH -> pmet_r_1085_REV | cytoplasm | - | FOX2 or KLMA_30357 | -
r_1085_REVNo1: (S)-3-hydroxyacyl-CoA:NAD+ oxidoreductase (reversible) (No1) | 1.5347e-05 prot_W0TJE4 + pmet_r_1085_REV -> (3S)-3-hydroxyadipyl-CoA + NAD | cytoplasm | - | FOX2 | -
r_1086_REV: (3S)-3-hydroxyacyl-CoA hydro-lyase (reversible) | (3S)-3-hydroxyadipyl-CoA -> 5-carboxy-2-pentenoyl-CoA + H2O | cytoplasm | - | FOX2 | -
r_1086: (3S)-3-hydroxyacyl-CoA hydro-lyase | 5-carboxy-2-pentenoyl-CoA + H2O -> (3S)-3-hydroxyadipyl-CoA | cytoplasm | - | FOX2 | -
arm_r_1085: (S)-3-hydroxyacyl-CoA:NAD+ oxidoreductase (arm) | (3S)-3-hydroxyadipyl-CoA + NAD -> pmet_r_1085 | cytoplasm | - | FOX2 or KLMA_30357 | -
r_1085No1: (S)-3-hydroxyacyl-CoA:NAD+ oxidoreductase (No1) | 9.8155e-07 prot_W0TJE4 + pmet_r_1085 -> 3-oxoadipyl-CoA + H+ + NADH | cytoplasm | - | FOX2 | -
r_1085_REVNo2: (S)-3-hydroxyacyl-CoA:NAD+ oxidoreductase (reversible) (No2) | 1.5347e-05 prot_W0T7P9 + pmet_r_1085_REV -> (3S)-3-hydroxyadipyl-CoA + NAD | cytoplasm | - | KLMA_30357 | -
prot_W0T7Y2_exchange | -> prot_W0T7Y2 | cytoplasm | - | MEU1 | -
prot_W0T7Y5_exchange | -> prot_W0T7Y5 | cytoplasm | - | URA5 | -
prot_W0T804_exchange | -> prot_W0T804 | cytoplasm | - | MCR1 | -
prot_W0T818_exchange | -> prot_W0T818 | cytoplasm | - | LEU2 | -
prot_W0T883_exchange | -> prot_W0T883 | cytoplasm | - | LSC1 | -
prot_W0T899_exchange | -> prot_W0T899 | cytoplasm | - | LYS4 | -
prot_W0T8A7_exchange | -> prot_W0T8A7 | cytoplasm | - | TRR1 | -
prot_W0T8A9_exchange | -> prot_W0T8A9 | cytoplasm | - | GSY2 | -
prot_W0T8B6_exchange | -> prot_W0T8B6 | cytoplasm | - | SPE2 | -
prot_W0T8B8_exchange | -> prot_W0T8B8 | cytoplasm | - | COQ7 | -
prot_W0T8C0_exchange | -> prot_W0T8C0 | cytoplasm | - | KLMA_30562 | -
prot_W0T8F1_exchange | -> prot_W0T8F1 | cytoplasm | - | ACS1 | -
prot_W0T8G3_exchange | -> prot_W0T8G3 | cytoplasm | - | AAH1 | -
prot_W0T8J7_exchange | -> prot_W0T8J7 | cytoplasm | - | SET6 | -
prot_W0T8L0_exchange | -> prot_W0T8L0 | cytoplasm | - | MSY1 | -
prot_W0T8N1_exchange | -> prot_W0T8N1 | cytoplasm | - | SAH1 | -
prot_W0T8N2_exchange | -> prot_W0T8N2 | cytoplasm | - | URA9 | -
prot_W0T8P2_exchange | -> prot_W0T8P2 | cytoplasm | - | URA1 | -
prot_W0T8R1_exchange | -> prot_W0T8R1 | cytoplasm | - | GUT2 | -
prot_W0T8S0_exchange | -> prot_W0T8S0 | cytoplasm | - | KLMA_40003 | -
prot_W0T8S2_exchange | -> prot_W0T8S2 | cytoplasm | - | ILV6 | -
prot_W0T8S9_exchange | -> prot_W0T8S9 | cytoplasm | - | PHS1 | -
prot_W0T8T6_exchange | -> prot_W0T8T6 | cytoplasm | - | TRP5 | -
prot_W0T8T8_exchange | -> prot_W0T8T8 | cytoplasm | - | ATG15 | -
prot_W0T8W7_exchange | -> prot_W0T8W7 | cytoplasm | - | HEM1 | -
prot_W0T8X7_exchange | -> prot_W0T8X7 | cytoplasm | - | MGM1 | -
prot_W0T8Z5_exchange | -> prot_W0T8Z5 | cytoplasm | - | AAT2 | -
prot_W0T913_exchange | -> prot_W0T913 | cytoplasm | - | CHO2 | -
prot_W0T919_exchange | -> prot_W0T919 | cytoplasm | - | GEM1 | -
prot_W0T942_exchange | -> prot_W0T942 | cytoplasm | - | KLMA_30011 | -
r_0103No1: cellobiose glucohydrolase (No1) | cellobiose + H2O + 2.7778e-07 prot_W0T942 -> 2 beta-D-glucose | cytoplasm | - | KLMA_30011 | -
r_0104No1: cellobiose glucohydrolase (No1) | cellobiose + H2O + 2.7778e-07 prot_W0T942 -> 2 D-glucose | cytoplasm | - | KLMA_30011 | -
prot_W0T965_exchange | -> prot_W0T965 | cytoplasm | - | HEM12 | -
prot_W0T997_exchange | -> prot_W0T997 | cytoplasm | - | HEM15 | -
prot_W0T9A1_exchange | -> prot_W0T9A1 | cytoplasm | - | VPS1 | -
prot_W0T9D3_exchange | -> prot_W0T9D3 | cytoplasm | - | MVD1 | -
prot_W0T9D6_exchange | -> prot_W0T9D6 | cytoplasm | - | FOL3 | -
prot_W0T9E0_exchange | -> prot_W0T9E0 | cytoplasm | - | TDH2 | -
prot_W0T9E2_exchange | -> prot_W0T9E2 | cytoplasm | - | GPH1 | -
prot_W0T9E3_exchange | -> prot_W0T9E3 | cytoplasm | - | STT3 | -
prot_W0T9G2_exchange | -> prot_W0T9G2 | cytoplasm | - | MET13 | -
prot_W0T9G9_exchange | -> prot_W0T9G9 | cytoplasm | - | APE2 | -
prot_W0T9I2_exchange | -> prot_W0T9I2 | cytoplasm | - | OLE1 | -
prot_W0T9I5_exchange | -> prot_W0T9I5 | cytoplasm | - | TDH3 | -
prot_W0T9M1_exchange | -> prot_W0T9M1 | cytoplasm | - | TYS1 | -
prot_W0T9M7_exchange | -> prot_W0T9M7 | cytoplasm | - | GAL7 | -
prot_W0T9N5_exchange | -> prot_W0T9N5 | cytoplasm | - | COX10 | -
prot_W0T9P8_exchange | -> prot_W0T9P8 | cytoplasm | - | ALG14 | -
prot_W0T9S4_exchange | -> prot_W0T9S4 | cytoplasm | - | CBR1 | -